Carnobacterium_maltaromaticum_A40_bc84_testmultiplegenomes (TheMEMOLab/SalmonMicrobialGenomeAtlas_SMGA): genome-scale metabolic model of Carnobacterium maltaromaticum
File Carnobacterium_maltaromaticum_A40_bc84_testmultiplegenomes.mat in the GitHub repository TheMEMOLab/SalmonMicrobialGenomeAtlas_SMGA.
Created by DEMETER, Molecular Systems Physiology group

The model has 1024 reactions, 968 metabolites and 1096 genes. Metabolites by compartment: cytosol 875, extracellular space 93.

Subsystems (reactions, genes):
- Glycerophospholipid metabolism: 104, 29
- Exchange/demand reaction: 101, 145
- Transport, extracellular: 99, 243
- Fatty acid synthesis: 72, 10
- Nucleotide interconversion: 67, 53
- Cell wall biosynthesis: 65, 55
- Glycolysis/gluconeogenesis: 32, 65
- Lipopolysaccharide biosynthesis: 29, 1
- Methionine and cysteine metabolism: 23, 35
- Pyruvate metabolism: 22, 49
- Pyrimidine synthesis: 21, 13
- Peptide metabolism: 18, 3
- Ubiquinone and other terpenoid-quinone biosynthesis: 18, 14
- Pentose phosphate pathway: 18, 24
- Valine, leucine, and isoleucine metabolism: 17, 18
- Purine catabolism: 15, 20
- Glycine, serine, alanine, and threonine metabolism: 14, 25
- Pyrimidine catabolism: 14, 13
- NAD metabolism: 14, 21
- Fatty acid oxidation: 13, 9
- Purine synthesis: 13, 17
- Phenylalanine metabolism: 13, 19
- Folate metabolism: 13, 15
- Aminosugar metabolism: 12, 23
- Arginine and proline metabolism: 11, 17
- Alanine and aspartate metabolism: 10, 16
- Tryptophan metabolism: 9, 12
- Lysine metabolism: 9, 9
- Starch and sucrose metabolism: 9, 19
- Terpenoid backbone biosynthesis: 9, 17
- Inositol phosphate metabolism: 8, 16
- Citric acid cycle: 8, 12
- CoA synthesis: 8, 7
- Vitamin B6 metabolism: 7, 8
- Vitamin B12 metabolism: 7, 2
- Glutamate metabolism: 6, 11
- Reactions with no subsystem: 6, 16
- Pentose and glucuronate interconversions: 5, 8
- Butanoate metabolism: 5, 4
- Urea cycle: 5, 24
- Glutathione metabolism: 5, 8
- Tyrosine metabolism: 5, 10
- Squalene and cholesterol synthesis: 5, 8
- Fructose and mannose metabolism: 5, 9
- Vitamin B2 metabolism: 5, 9
- Propanoate metabolism: 4, 7
- Nucleotide salvage pathway: 4, 7
- Cholesterol metabolism: 4, 4
- Biotin metabolism: 3, 3
- Methane metabolism: 3, 3
- Heme synthesis: 3, 5
- Galactose metabolism: 3, 8
- Glyoxylate and dicarboxylate metabolism: 3, 3
- Unassigned: 3, 3
- Benzoate degradation: 2, 4
- Tetrahydrobiopterin metabolism: 2, 1
- Nucleotide sugar metabolism: 2, 3
- Histone phosphorylation: 2, 16
- ROS detoxification: 2, 3
- Ascorbate and aldarate metabolism: 1, 1
- Miscellaneous: 1, 2
- Histidine metabolism: 1, 2
- Oxidative phosphorylation: 1, 3
- Lipoate metabolism: 1, 2
- Selenoamino acid metabolism: 1, 1
- Plant polysaccharide degradation: 1, 2
- Thiamine metabolism: 1, 2
- Others: 1, 1
- Sulfur metabolism: 1, 5